Exchange/demand reaction in Escherichia coli 1357
Subsystem of AGORA2 Escherichia coli 1357, a genome-scale metabolic model of Escherichia coli 1357, version 2.01. It holds 578 reactions and 104 genes.

- ATP + H2O -> ADP + H+ + phosphate in the cytosol. Demand for ATP, Cytosolic, no gene assigned.
- -> DNA replication in the cytosol. DNA replication, encoded by ECOK1357_RS05495 and ECOK1357_RS01300 and unknown genes and ECOK1357_RS08475 and ECOK1357_RS12885 and ECOK1357_RS08680 and ECOK1357_RS04395 and ECOK1357_RS05505 and ECOK1357_RS05025 and ECOK1357_RS18660 and ECOK1357_RS15555 and ECOK1357_RS19600 and ECOK1357_RS05490 and ECOK1357_RS13665 and ECOK1357_RS08645 and unknown gene and ECOK1357_RS16275 and (ECOK1357_RS23485 or ECOK1357_RS03750 or ECOK1357_RS0125400 or ECOK1357_RS0125375) and unknown genes.
- -> Protein biosynthesis in the cytosol. Protein biosynthesis, encoded by ECOK1357_RS0124500 and ECOK1357_RS22535 and ECOK1357_RS07325 and (ECOK1357_RS14710 or ECOK1357_RS04390) and (ECOK1357_RS03440 or ECOK1357_RS09430) and ECOK1357_RS22490 and ECOK1357_RS07340 and ECOK1357_RS07085 and ECOK1357_RS07885 and ECOK1357_RS07415 and ECOK1357_RS10465 and ECOK1357_RS21960 and ECOK1357_RS21965 and unknown gene and ECOK1357_RS15815 and ECOK1357_RS03075 and ECOK1357_RS07455 and ECOK1357_RS07330 and ECOK1357_RS07375 and ECOK1357_RS07690 and ECOK1357_RS07345 and unknown gene and ECOK1357_RS05810 and ECOK1357_RS17890 and ECOK1357_RS21945 and unknown gene and ECOK1357_RS10775 and ECOK1357_RS04130 and ECOK1357_RS07350 and ECOK1357_RS21950 and ECOK1357_RS07405 and ECOK1357_RS07265 and ECOK1357_RS07365 and ECOK1357_RS03080 and ECOK1357_RS01280 and ECOK1357_RS03070 and ECOK1357_RS06210 and ECOK1357_RS0125995 and ECOK1357_RS02785 and unknown gene and ECOK1357_RS16285 and ECOK1357_RS07355 and ECOK1357_RS07880 and ECOK1357_RS0126610 and ECOK1357_RS01375 and ECOK1357_RS07295 and ECOK1357_RS14135 and ECOK1357_RS07320 and ECOK1357_RS07300 and ECOK1357_RS06215 and ECOK1357_RS07385 and ECOK1357_RS02060 and ECOK1357_RS04135 and ECOK1357_RS07270 and ECOK1357_RS07380 and ECOK1357_RS08480 and ECOK1357_RS07980 and ECOK1357_RS14540 and ECOK1357_RS14525 and ECOK1357_RS07310 and (ECOK1357_RS14705 or ECOK1357_RS07400) and ECOK1357_RS07390 and ECOK1357_RS07360 and ECOK1357_RS07370 and ECOK1357_RS17705 and ECOK1357_RS05485 and ECOK1357_RS05805 and ECOK1357_RS07425 and ECOK1357_RS07335 and ECOK1357_RS21335 and ECOK1357_RS13600 and ECOK1357_RS07305 and ECOK1357_RS07315 and ECOK1357_RS21955 and ECOK1357_RS04140 and ECOK1357_RS07410 and ECOK1357_RS07695.
- -> RNA transcription in the cytosol. RNA transcription, encoded by ECOK1357_RS14345 and unknown genes and ECOK1357_RS07420 and ECOK1357_RS08525 and ECOK1357_RS08470 and ECOK1357_RS04125 and unknown gene and ECOK1357_RS0126175 and ECOK1357_RS14530 and ECOK1357_RS13310 and unknown gene and ECOK1357_RS07960.
Boundary reactions, cytosol, leaves the system: 4-Hydroxy-benzyl alcohol; 5-deoxyribose; 5-Methylthio-D-ribose; S-Adenosyl-4-methylthio-2-oxobutanoate; glycolaldehyde; Hydroquinone; Sodium; Biotin; 5-Deoxyadenosine; glycine betaine; KDO(2)-lipid IV(A) with laurate; [ThiS protein].
Boundary reactions, cytosol, both ways: 4,5-dihydroxy-2,3-pentanedione; Produced biomass; Peptidoglycan polymer (n-1 subunits); 5,6-Dimethylbenzimidazole; Sulfur; Thiocarboxy-[ThiS protein].
Boundary reactions, extracellular space, both ways: 1,5-Diaminopentane; 1-hydroxy S-ibuprofen; 1-hydroxy S-ibuprofen-glucuronide; 1-OH-midazolam-glucuronide; 1-OH-midazolam; 2-Dehydro-3-deoxy-D-gluconate; 2-Demethylmenaquinone 8; 2-hydroxy-atorvastatin-acid / ortho-hydroxy-atorvastatin acid; 2-hydroxy-atorvastatin-acyl-glucuronide; 2-hydroxy-atorvastatin-lactone / ortho-hydroxy-atorvastatin lactone; 2-hydroxy-atorvastatin-lactone-glucuronide; 2-hydroxy-S-ibuprofen; 2-hydroxy S-ibuprofen-glucuronide; 2-Hydroxyphenylacetate; 2-Oxobutanoate; 2-Hydroxycarbamazepine; 2-Hydroxy Carbamazepine Glucuronide; 2-Hydroxymetronidazole; 2-Hydroxymetronidazole Glucuronide; (3,4-dihydroxyphenyl)acetate; L-dopa; 3-hydroxy S-ibuprofen; 3-hydroxy S-ibuprofen-glucuronide; 3-Hydroxyphenylacetate; 3-methoxy-acetaminophen; 3-Hydroxycarbamazepine; 3-Hydroxy Carbamazepine Glucuronide; 3-Hydroxydesloratadine; 3-Hydroxydesloratadine Glucuronide; 3-Hydroxy N-Desethylamiodarone (3-Hydroxy_MDEA) (M8); 3-Hydroxy N-Desethylamiodarone Glucuronide (3-Hydroxy_MDEA_Glc) (M15); 3-Hydroxymorphinan; 3-Hydroxymorphinan O-Glucuronide; 4-Aminobutanoate; 4-Aminobenzoate; 4-Dehydroxytempol; 4-Dehydroxytempol 1-O-Glucuronide; 4-OH-midazolam-glucuronide; 4-Hydroxydiclofenac; 4-Hydroxydiclofenac Glucuronide; 4-Hydroxybenzyl Ketoprofen; 4-Hydroxybenzyl Ketoprofen Glucuronide; 4-Hydroxy Levamisole (M1); 4-Hydroxy Levamisole Glucuronide; 4-Hydroxymethamphetamine; 4-Hydroxymethamphetamine Glucuronide; 4-Hydroxypropanolol; 4-Hydroxypropranolol Glucuronide; 4-Hydroxytriazolam; 4-Hydroxy Triazolam Glucuronide; 4-Hydroxyvoriconazole; 4-Hydroxyvoriconazole Glucuronide; 4-OH-midazolam; 5-Aminosalicylic Acid (Mesalamine); 5-Fluorouracil; 5-Methyltetrahydrofolate; 5-Hydroxy-Sulfapyridine; 5-Hydroxy-Sulfapyridine-O-Glucuronide; 5-hydroxy-fluvastatin; 5-hydroxy-fluvastatin-glucuronide; 6-beta-OH-gliclazide; 6-beta-OH-gliclazide-glucuronide; 6-hydroxy-fluvastatin; 6-hydroxy-fluvastatin-glucuronide; 7-Aminoclonazepam; 7-beta-OH-gliclazide; 7-beta-OH-gliclazide-glucuronide; 7-Dehydrochenodeoxycholate; 3alpha,12alpha-Dihydroxy-7-oxo-5beta-cholanate; 7-hydroxy-Efavirenz; 7-hydroxy-Efavirenz Glucuronide; 8,14-Dihydroxyefavirenz; 8,14-Dihydroxyefavirenz Glucuronide; 8-hydroxy-Efavirenz; 8-hydroxy-Efavirenz Glucuronide; chenodeoxycholate; L-cysteate(1-); N-Hydroxylated Phenacetin; N-Hydroxylated Phenacetin Glucuronide; R-6-Hydroxywarfarin; R-6-Hydroxywarfarin Glucuronate; R-7-Hydroxywarfarin; R-7-Hydroxy Warfarin Glucuronate; R-8-Hydroxywarfarin; R-8-Hydroxywarfarin Glucuronate; S-4-Hydroxywarfarin; S-4-Hydroxywarfarin Glucuronate; S-6-Hydroxywarfarin; S-6-Hydroxywarfarin Glucuronate; Acetate; N-Acetyl-5-Aminosalicylic Acid; Acetyl 4-Aminobenzoylglycine; Acetyl 4-Aminobenzoylglycine Glucuronide; Acetaldehyde; N-acetyl-D-glucosamine; N-Acetylisoniazid; acetaminophen/ paracetamol; Acetaminophen Glucuronide; Acetaminophen glucuronide; Adenosine; Adenosylcobalamin; 2-Oxoglutarate; D-alanine; L-alanine; L-alanyl-L-aspartate; L-alanyl-L-glutamine; L-alanyl-L-glutamate; L-alanylglycine; L-alanyl-L-histidine; L-alanyl-L-leucine; L-alanyl-L-threonine; Allantoin; 4-Hydroxyalprazolam; 4-Hydroxyalprazolam Glucuronide; Alpha-Hydroxyalprazolam; Alpha-Hydroxyalprazolam Glucuronide; Desmethylalfentanil (AM14); Desmethylalfentanil Glucuronide (AM14 Glucuronide); AM1c (cyclosporine); AM1c-glucuronide (cyclosporine); N-(4-Hydroxyphenyl)Propanamide (AM5); N-(4-Hydroxyphenyl)Propanamide Glucuronide (AM5 Glucuronide); Desmethylnoralfentanil (AM6); Desmethylnoralfentanil Glucuronide (AM6 Glucuronide); Amiodarone; Carboxylamiodarone (M12); Carboxylamiodarone Glucuronide (M19); Amiodarone Glucuronide (M16); 4-Aminobenzoylglycine; 4-Aminobenzoylglycine Glucuronide; Oxidation Product Of M3 M6; Amantadine M6 Glucuronide; 7-Amino Nitrozepam; L-arabinose; Arbutin; L-arginine; L-asparagine; arsenite; arsenate; L-aspartate; atorvastatin-acid; atorvastatin-acyl-glucuronide / G2; atorvastatin-ether-glucuronide -G1; atorvastatin-lactone; atorvastatin-lactone-ether-glucuronide / G3; (Bis-(P-Hydroxyphenyl)-Pyridyl-2-Methane; Bis-(P-Hydroxy-Phenyl)-Pyridyl-2-Methane Glucuronide; BILR 355; BILR M10; BILR M12.
Boundary reactions, extracellular space, both ways: BILR M14; BILR M15; BILR M16; BILR M7; Bosentan; Bosentan Glucuronide; Biotin; butanesulfonate; benzoate; Benzoic Acid Glucuronide; Benzamide; calcium(2+); S-carboxy ibuprofen; S-carboxy ibuprofen glucuronide; Cob(I)alamin; Cob(II)alamin; Carbamazepine; Carbamazepine Glucuronide; Cadmium; CD6168; CD6168 Glucuronide; cellobiose; L-cysteinylglycine; Chloramphenicol; Chloramphenicol 3-Glucuronide; Choline; Cholate; Citrate; Chloride; Celecoxib; Carboxycelecoxib; Carboxycelecoxib Glucuronide; Celecoxib Glucuronide; Clopidogrel Carboxylic Acid; Clopidogrel Acyl-Beta-D-Glucuronide; Carbon dioxide; Co2+; L-Carnitine; cerivastatin-M1; cerivastatin-M23; cytosine; crotonobetaine; Cu2+; cerivastatin-M1-glucuronide; cerivastatin-M23-glucuronide; Cyanate; Cytidine; Clonazepam; Deaminated Amiodarone (M5); Deaminated Amiodarone Glucuronide (M14); 2-deoxyadenosine; Diclofenac; Diclofenac Acyl Glucuronide; Deoxycytidine; Di-N-Desethylamiodarone (DDEA); Di-N-Desethylamiodarone Glucuronide Conjugate (DDEA_Glc); Desmethylastemizole; Desmethylastemozole Glucuronide; Gemcitabine; 2,2-Difluorodeoxyuridine; Deoxyguanosine; 5,6-Dihydro-5-fluorouracil; 2,3-dihydroxicinnamic acid; 3-(2,3-Dihydroxyphenyl)propanoate; Digoxin; Digoxin 16-Glucuronide; Deoxyinosine; Deleobuvir; Deleobuvir Glucuronide; Dimethylamine; Dimethyl sulfide; Dimethyl sulfoxide; 5-O-Desmethyl Donepezil; 6-O-Desmethyldonepezil; Donepezil Metabolite M11; Donepezil Metabolite M12; Donepezil Metabolite M13; Donepezil Metabolite M14; Donepezil Metabolite M9; Etravarine Dihydroxylated (M4, M5, M6); Etravarine Dihydroxylated Glucuronide; Dihydroxyvoriconazole; Dihydroxyvoriconazole Glucuronide; Dopamine; 2-deoxy-D-ribose; Deoxyuridine; Dextrorphan; Dextrorphan O-Glucuronide; Efavirenz; Efavirenz Glucuronide; Eltrombopag; Eltrombopag Glucuronide (M2); Eltrombopag M3 (Glucuronide Conjugate); Eltrombopag M4 (Glucuronide Conjugate); Estradiol c; 17beta-estradiol 3-glucosiduronic acid; Estriol c; 16-Glucuronide-estriol; Estrone cytosol; estrone 3-glucosiduronic acid; Ethanolamine; ethanesulfonate; Ethanol; Ezetimibe; Ezetimibe Glucuronide; formaldehyde; 5-Fluorocytosine; Fe2+; Fe3+; Ferrichrome; Folate; Formate; D-Fructose; D-Fructuronate; L-Fucose 1-phosphate; Fumarate; fluvastatin; fluvstatin-glucuronide; des-isopropyl-dihydro-fluvastatin-tetranor; des-isopropyl-dihydro-fluvastatin-tetranor-glucuronide; D-Glucose 6-phosphate; D-Galactose; D-Galactarate; D-Galactonate; galactitol; D-Galacturonate; D-Glucosamine; gamma-butyrobetaine; glucuronide-conjugate of 3-methoxy-acetaminophen; D-glucose; D-gluconate; D-glucarate(2-); D-glucuronate; L-glutamine; Galantamine; Galantamine Glucuronide; L-glutamate; Glycine; Glycyl-L-asparagine; Glycyl-L-aspartate; glycine betaine; Glycerol; Glycerol 3-phosphate; glycolate; Gly-Cys; Glycyl-L-glutamine; Glycyl-L-glutamate; Glycylleucine; Glycyl-L-methionine; Glycylphenylalanine.
Boundary reactions, extracellular space, both ways: Glycylproline; Glycyl-L-tyrosine; Gemfibrozil; Gemfibrozil 1-O-Beta-Glucuronide; Gemfibrozil M1 (4-Ring Hydroxylated Metabolite); Gemfibrozil M2 (Benzyl Alcohol Metabolite); Gemfibrozil M3 (Benzoic Acid Metabolite); M3 Glucuronide; M2 Glucuronide; M1 Glucuronide; Guanosine; glucuronide-thiomethyl-acetaminophen conjugate; proton; Hydrogen; Water; Hexadecanoate (n-C16:0); hexanesulfonate; Hg2+; L-histidine; Hesperetin; Hesperetin 3,7-Diglucuronide; Hesperetin 3-O-Glucuronide (Aglycone Of Hesperidin); Hesperetin 3-O-Sulfate; Hesperetin 3-O-Glucuronide 7-Sulfate; Hesperetin 7-O-Glucuronide (Aglycone Of Hesperidin); Hesperetin 7-O-Sulfate; Hesperetin 7-O-Glucuronide 3-Sulfate; Hypoxanthine; ibuprofen-S; ibuprofen acyl glucuronide; L-Idonate; L-isoleucine; Indomethacin; Indomethacin Glucuronide; indole-3-acetate; Indole; Inosine; Indinavir; Indanyl Glucuronide M1; Isethionic acid; Isoniazid; Isosorbide 5-Mononitrate; Isosorbide 5-Mononitrate 2-Beta-D-Glucuronide; potassium; Ketoprofen (2-(3-Benzoylphenyl)Propionic Acid); Ketoprofen Glucuronide; D-lactate; L-lactate; Lactulose; Lactose; L-leucine; Losartan-E3174/ losartan-M6; Losartan; Losartan-N1-glucuronide; Losartan-M4 (glucuronide derivative); Losartan-N2-glucuronide / Losartan-M7; L-lysine; L-malate; Maltose; Maltohexaose; maltotriose; D-Mannose; D-Mannose 6-phosphate; mannotriose (beta-1,4); Midazolam; Midazolam Glucuronide; Midazolam-Glucuronide; Melibiose; methanol; D-Methionine; L-methionine; L-methionyl-L-alanine; L-methionine-R-sulfoxide; L-Methionine Sulfoxide; magnesium; Misonidazole; Misonidazole Glucuronide; Mn2+; D-Mannitol; 3-(n-Morpholino)Propanesulfonic Acid; Menaquinone 7; Menaquinone 8; Morphine; Morphine 3-Glucuronide; Morphine 6-Glucuronide; methanesulfonate; Metronidazole; Metronidazole Beta-D-Glucuronide; Sodium; Nicotinate; Nicotinamide; Nitrosochloramphenicol; Ammonium; NMN; Nitrite; Nitrate; Nisoldipine (M5); Nisoldipine (M5) Glucuronide; Norverapamil; Norverapamil Glucuronide; Nitrazepam, Benzalin, Neozepam; O2; octadecanoate (n-C18:0); O-Desmethylepigalantamine; O-Desmethylepigalantamine Glucuronide; O-Desmethylgalantamine; O-Desmethylgalantamine Glucuronide; Etravarine Monohydroxylated (M1, M2, M3); Etravarine Monohydroxylated Glucuronide (M7); P-Hydroxyphenobarbital; Phenobarbital O-Glucuronide; Ornithine; phenylacetate; Lead; p-Cresol; L-phenylalanine; Protoheme; p-hydroxyphenylpropionic acid; 3-(3-Hydroxyphenyl)Propionate Glucuronide; Phenacetin Glucuronide; hydrogenphosphate; Pimelate; (R)-Pantothenate; Propionate; Diphosphate; Phenylpropanoate; L-proline; Probenecid; Probenecid Acyl Beta-D-Glucuronide; Prontosil; Prontosil Glucuronide; Propranolol; Propranolol Glucuronide; Paroxetine Mi; Paroxetine Mii; Paroxetine Mii Glucuronide; Paroxetine Mi Glucuronide; Putrescine; pitavastatin; pitavastatin-glucuronide; pravastatin; pravastatin glucuronide; Pyridoxamine; Pyridoxal; Pyridoxine; Ubiquinone-8; R406; Lactam N-Glucuronide Of R406; R529; Glucuronide R529.
Boundary reactions, extracellular space, both ways: R788 (Fostamatinib); Regorafenib; regorafenib-N-ß-glucuronide; Repaglinide; Repaglinide Acyl-Beta-D-Glucuronide; D-ribose; Riboflavin; L-Rhamnose; SKF 104557 (N-Despropyl Ropinirole); SKF 104557 Carbamyl Glucuronide; SKF 96990; SKF 96990 Glucuronide; Hydroxy Ropinirole; SKF 89124 Glucuronide; rosuvastatin; rosuvastatin-glucuronide; Salicin; Sb-611855 (Intermediate Of M3); Sb_Y (Intermediate Of M4); D-glucitol; SCH 488128; SCH 57871; SCH 57871 Glucuronide; selenate; selenite; D-serine; L-serine; Nw 1689 (N-Dealkylated Safinamide); Nw 1689 Acyl Glucuronide; Sulfathiazole; Sulfathiazole Glucuronide; Siroheme; simvastatin-acyl-glucuronide; 2-Sulfamoylacetylphenol; 2-Sulfamoylacetylphenol Glucuronide; simvastatin dihydroxy acid form; SN-38; SN38 glucuronide; sulfate; Spermidine; Sulfinpyrazone; Sulfinpyrazone Glucuronide; Sulfinpyrazone Sulfone; Sulfinpyrazone Sulfone Glucuronide; Sitagliptin; Sitagliptin M3 (Ether Glucuronide Conjugate Of A Hydroxylated Derivative); Sitagliptin M4 (N-Carbomyl Glucuronide Conjugate); Succinate; Sucrose; sulfoacetate; D-Tagaturonate; N-(2-Methyl-3-Chlorophenyl)-Anthranilic Acid; Taurine; Troglitazone; Troglitazone Glucuronide; 5,6,7,8-Tetrahydrofolate; Thiamin; L-threonine; thiomethyl-sulphoxide-conjugate-acetaminophen; Thymidine; Tolfenamic Acid; Tolfenamic Acid 1A; Tolfenamic Acid 1B; Tolfenamic Acid 1X; Tolfenamic Acid 2; Tolfenamic Acid 2A; Tolfenamic Acid 3; Tolfenamic Acid 4; N-(2-Hydroxymethyl-3-Chlorophenyl)-Anthranilic Acid; N-(2-Hydroxymethyl-3-Chloro-4-Hydroxyphenyl)-Anthranilic Acid; N-(2-Formyl-3-Chlorophenyl) Anthranilic Acid; N-(2-Methyl-3- Chloro-4-Hydroxyphenyl)-Anthranilic Acid; Tolfenamic Acid M4A; N-(2-Methyl-3-Chloro-5-Hydroxyphenyl)-Anthranilic Acid; Tolfenamic Acid M5A; Tolfenamic Acid M5B; N-(2-Carboxy-3-Chlorophenyl)-Anthranilic Acid; N-(2-Methyl-3-Chloro-4-Metoxyphenyl)-Anthranilic Acid; Telmisartan; Telmisartan Glucuronide; trimethylamine; thiomethyl-conjugate-acetaminophen; Trimethylamine N-oxide; Tolcapone; Tolcapone N-Acetyl Amino Metabolite; Tolcapone N-Acetyl Amino Glucuronide; Tolcapone Amine Derivative; Tolcapone Amine Glucuronide; Tolcapone 3-Beta-D-Glucuronide; Tempol 1-O-Glucuronide And 4-O-Glucoside; Tempol 4-O-Glucoside; Tempol 4-O-Glucuronide; Tempol Hydroxylamine; Trehalose; L-tryptophan; thiomethyl-sulphoxide-acetaminophen-glucuronide; thiosulfate(2-); tetradecanoate (n-C14:0); L-tyrosine; uracil; Uridine; L-valine; Xanthine; xanthosine; aldehydo-D-xylose; Zinc.

Genes: ECOK1357_RS05495, ECOK1357_RS01300, ECOK1357_RS08475, ECOK1357_RS12885, ECOK1357_RS08680, ECOK1357_RS04395, ECOK1357_RS05505, ECOK1357_RS05025, ECOK1357_RS18660, ECOK1357_RS15555, ECOK1357_RS19600, ECOK1357_RS05490, ECOK1357_RS13665, ECOK1357_RS08645, ECOK1357_RS16275, ECOK1357_RS23485, ECOK1357_RS03750, ECOK1357_RS0125400, ECOK1357_RS0125375, ECOK1357_RS0124500, ECOK1357_RS22535, ECOK1357_RS07325, ECOK1357_RS14710, ECOK1357_RS04390, ECOK1357_RS03440, ECOK1357_RS09430, ECOK1357_RS22490, ECOK1357_RS07340, ECOK1357_RS07085, ECOK1357_RS07885, ECOK1357_RS07415, ECOK1357_RS10465, ECOK1357_RS21960, ECOK1357_RS21965, ECOK1357_RS15815, ECOK1357_RS03075, ECOK1357_RS07455, ECOK1357_RS07330, ECOK1357_RS07375, ECOK1357_RS07690, ECOK1357_RS07345, ECOK1357_RS05810, ECOK1357_RS17890, ECOK1357_RS21945, ECOK1357_RS10775, ECOK1357_RS04130, ECOK1357_RS07350, ECOK1357_RS21950, ECOK1357_RS07405, ECOK1357_RS07265, ECOK1357_RS07365, ECOK1357_RS03080, ECOK1357_RS01280, ECOK1357_RS03070, ECOK1357_RS06210, ECOK1357_RS0125995, ECOK1357_RS02785, ECOK1357_RS16285, ECOK1357_RS07355, ECOK1357_RS07880, ECOK1357_RS0126610, ECOK1357_RS01375, ECOK1357_RS07295, ECOK1357_RS14135, ECOK1357_RS07320, ECOK1357_RS07300, ECOK1357_RS06215, ECOK1357_RS07385, ECOK1357_RS02060, ECOK1357_RS04135, ECOK1357_RS07270, ECOK1357_RS07380, ECOK1357_RS08480, ECOK1357_RS07980, ECOK1357_RS14540, ECOK1357_RS14525, ECOK1357_RS07310, ECOK1357_RS14705, ECOK1357_RS07400, ECOK1357_RS07390, ECOK1357_RS07360, ECOK1357_RS07370, ECOK1357_RS17705, ECOK1357_RS05485, ECOK1357_RS05805, ECOK1357_RS07425, ECOK1357_RS07335, ECOK1357_RS21335, ECOK1357_RS13600, ECOK1357_RS07305, ECOK1357_RS07315, ECOK1357_RS21955, ECOK1357_RS04140, ECOK1357_RS07410, ECOK1357_RS07695, ECOK1357_RS14345, ECOK1357_RS07420, ECOK1357_RS08525, ECOK1357_RS08470, ECOK1357_RS04125, ECOK1357_RS0126175, ECOK1357_RS14530, ECOK1357_RS13310, ECOK1357_RS07960